Path2Models BMID000000142045: Purine metabolism
Organism: Acidaminococcus intestini (strain RyC-MR95)
56 reactions and 53 genes.
The model assigns no subsystems; reactions are grouped by the KEGG pathway of their KEGG reaction, so a group may be only a fragment of its pathway. Arrows are two-way because the pipeline did not curate directions.

reaction | equation | compartment | EC | gene rule | PMID
ATP:pyruvate 2-O-phosphotransferase | pyruvate + ATP <-> H(+) + ADP + phosphoenolpyruvate | intracellular | 2.7.1.40 | Acin_1656 or Acin_2168 | -
GTP:pyruvate 2-O-phosphotransferase | H(+) + pyruvate + GTP <-> H(+) + GDP(2-) + phosphoenolpyruvate | intracellular | 2.7.1.40 | Acin_1656 | -
2'-Deoxyguanosine 5'-diphosphate:oxidized-thioredoxin 2'-oxidoreductase | thioredoxin + GDP(2-) <-> thioredoxin disulfide + H2O + dGDP | intracellular | 1.17.4.1 | Acin_0064 or Acin_2063 or Acin_2064 | -
ATP:dGMP phosphotransferase | dGDP + ADP <-> ATP + dGMP(2-) | intracellular | 2.7.4.12, 2.7.4.8 | Acin_1506 | -
2'-Deoxyguanosine 5'-triphosphate diphosphohydrolase | H2O + dGTP(3-) <-> H(+) + diphosphate(3-) + dGMP(2-) | intracellular | 3.5.4.25, 3.6.1.-, 3.6.1.19, 3.6.1.23, 3.6.1.55, 3.6.1.56 | Acin_1701 | -
5-phosphoribosylamine:diphosphate phospho-alpha-D-ribosyltransferase (glutamate-amidating) | H2O + L-glutamine zwitterion + 5-phosphoribosyl diphosphate <-> diphosphate(3-) + 5-phosphonato-D-ribosylaminium(1-) + L-glutamate | intracellular | 2.4.2.14 | Acin_1070 | -
Xanthosine-5'-phosphate:L-glutamine amido-ligase (AMP-forming) | H2O + 5'-xanthylate(2-) + ATP + L-glutamine zwitterion <-> 2 H(+) + diphosphate(3-) + GMP(3-) + AMP + L-glutamate | intracellular | 6.3.4.1, 6.3.5.2 | Acin_1449 | -
5'-Phosphoribosylformylglycinamide:L-glutamine amido-ligase (ADP-forming) | H2O + ATP + L-glutamine zwitterion + N(2)-formyl-N(1)-(5-phospho-D-ribosyl)glycinamide(2-) <-> H(+) + 2-(Formamido)-N1-(5-prime-phosphoribosyl)acetamidine + ADP + L-glutamate + phosphate | intracellular | 6.3.5.3 | Acin_1187 | -
2-(Formamido)-N1-(5-phosphoribosyl)acetamidine cyclo-ligase (ADP-forming) | H(+) + ATP + 2-(Formamido)-N1-(5-prime-phosphoribosyl)acetamidine <-> H(+) + 5-amino-1-(5-phosphonato-D-ribosyl)imidazol-3-ium + ADP + phosphate | intracellular | 6.3.3.1 | Acin_1071 | -
Xanthosine-5'-phosphate:ammonia ligase (AMP-forming) | 2 H(+) + diphosphate(3-) + GMP(3-) + AMP <-> NH4(+) + 5'-xanthylate(2-) + ATP | intracellular | 6.3.4.1, 6.3.5.2 | Acin_1449 | -
IMP:NAD+ oxidoreductase | H(+) + NADH(2-) + 5'-xanthylate(2-) <-> IMP(2-) + H2O + NAD(+) | intracellular | 1.1.1.205 | Acin_1075 | -
IMP:L-aspartate ligase (GDP-forming) | H(+) + IMP(2-) + L-aspartate(1-) + GTP <-> 2 H(+) + GDP(2-) + N(6)-(1,2-dicarboxylatoethyl)-AMP(4-) + phosphate | intracellular | 6.3.4.4 | Acin_2410 | -
N6-(1,2-dicarboxyethyl)AMP AMP-lyase (fumarate-forming) | AMP + fumarate(2-) <-> N(6)-(1,2-dicarboxylatoethyl)-AMP(4-) | intracellular | 4.3.2.2 | Acin_2411 | -
ATP:GMP phosphotransferase | H(+) + GMP(3-) + ATP <-> GDP(2-) + ADP | intracellular | 2.7.4.8 | Acin_1506 | -
polyribonucleotide:phosphate guanylyltransferase | A 3'-phosphopolynucleotide + phosphate <-> GDP(2-) + A 3'-phosphopolynucleotide | intracellular | 2.7.7.8 | Acin_0383 | -
polyribonucleotide:phosphate adenylyltransferase | A 3'-phosphopolynucleotide + phosphate <-> A 3'-phosphopolynucleotide + ADP | intracellular | 2.7.7.8 | Acin_0383 | -
ATP:polynucleotide adenylyltransferase | ATP + A 3'-phosphopolynucleotide <-> diphosphate(3-) + A 3'-phosphopolynucleotide | intracellular | 2.7.7.19, 2.7.7.48, 2.7.7.6 | Acin_1505 or Acin_2138 or Acin_2139 or Acin_2312 | -
GTP:RNA guanylyltransferase (DNA-directed) | A 3'-phosphopolynucleotide + GTP <-> diphosphate(3-) + A 3'-phosphopolynucleotide | intracellular | 2.7.7.48, 2.7.7.6 | Acin_1505 or Acin_2138 or Acin_2139 or Acin_2312 | -
Deoxyadenosine 5'-triphosphate:DNA deoxynucleotidyltransferase (DNA-directed) | diphosphate(3-) + DNA <-> dATP + DNA | intracellular | 2.7.7.7 | Acin_0003 or Acin_0529 or Acin_1031 or Acin_1603 or Acin_1661 or Acin_1809 or Acin_2091 | -
2'-Deoxyadenosine 5'-triphosphate:oxydized-thioredoxin 2'-oxidoreductase | thioredoxin + ATP <-> thioredoxin disulfide + H2O + dATP | intracellular | 1.17.4.2 | Acin_0322 | -
dATP:pyruvate 2-O-phosphotransferase | pyruvate + dATP <-> H(+) + dADP + phosphoenolpyruvate | intracellular | 2.7.1.40 | Acin_1656 | -
2'-Deoxyadenosine 5'-diphosphate:oxidized-thioredoxin 2'-oxidoreductase | thioredoxin + ADP <-> thioredoxin disulfide + H2O + dADP | intracellular | 1.17.4.1 | Acin_0064 or Acin_2063 or Acin_2064 | -
ATP:dAMP phosphotransferase | dADP + ADP <-> ATP + dAMP | intracellular | 2.7.4.11, 2.7.4.3 | Acin_2317 | -
ATP:dADP phosphotransferase | ATP + dADP <-> dATP + ADP | intracellular | 2.7.4.6 | Acin_1656 | -
2'-Deoxyguanosine 5'-triphosphate:oxydized-thioredoxin 2'-oxidoreductase | thioredoxin + GTP <-> thioredoxin disulfide + H2O + dGTP(3-) | intracellular | 1.17.4.2 | Acin_0322 | -
Deoxyguanosine 5'-triphosphate:DNA deoxynucleotidyltransferase (DNA-directed) | diphosphate(3-) + DNA <-> dGTP(3-) + DNA | intracellular | 2.7.7.7 | Acin_0003 or Acin_0529 or Acin_1031 or Acin_1603 or Acin_1661 or Acin_1809 or Acin_2091 | -
dGTP:pyruvate 2-O-phosphotransferase | pyruvate + dGTP(3-) <-> H(+) + dGDP + phosphoenolpyruvate | intracellular | 2.7.1.40 | Acin_1656 | -
ATP:dGDP phosphotransferase | H(+) + ATP + dGDP <-> dGTP(3-) + ADP | intracellular | 2.7.4.6 | Acin_1656 | -
AMP:diphosphate phospho-D-ribosyltransferase | adenine + 5-phosphoribosyl diphosphate <-> diphosphate(3-) + AMP | intracellular | 2.4.2.7, 2.4.2.8 | Acin_2240 | -
IMP:diphosphate phospho-D-ribosyltransferase | hypoxanthine + 5-phosphoribosyl diphosphate <-> diphosphate(3-) + IMP(2-) | intracellular | 2.4.2.8 | Acin_0790 | -
Inosine 5'-triphosphate pyrophosphohydrolase | H2O + ITP(3-) <-> H(+) + diphosphate(3-) + IMP(2-) | intracellular | 3.6.1.-, 3.6.1.19, 3.6.1.8 | Acin_1701 | -
IMP 1,2-hydrolase (decyclizing) | IMP(2-) + H2O <-> 5-formamido-1-(5-phospho-D-ribosyl)imidazole-4-carboxamide(2-) | intracellular | 2.1.2.3, 3.5.4.10 | Acin_0928 or Acin_1073 | -
10-Formyltetrahydrofolate:5'-phosphoribosyl-5-amino-4-imidazolecarboxamide formyltransferase | 10-formyltetrahydrofolate(2-) + 5-amino-1-(5-phospho-D-ribosyl)imidazole-4-carboxamide(2-) <-> 5-formamido-1-(5-phospho-D-ribosyl)imidazole-4-carboxamide(2-) + (6S)-5,6,7,8-tetrahydrofolate | intracellular | 2.1.2.3 | Acin_0928 or Acin_1073 or Acin_0280 or Acin_1072 | -
5-formaminoimidazole-4-carboxamide-1-beta-D-ribofuranosyl 5'-monophosphate synthetase | ATP + 5-amino-1-(5-phospho-D-ribosyl)imidazole-4-carboxamide(2-) + formate <-> 5-formamido-1-(5-phospho-D-ribosyl)imidazole-4-carboxamide(2-) + ADP + phosphate | intracellular | 6.3.4.- | Acin_0928 or Acin_1073 | -
10-Formyltetrahydrofolate:5'-phosphoribosylglycinamide formyltransferase | H(+) + N(2)-formyl-N(1)-(5-phospho-D-ribosyl)glycinamide(2-) + (6S)-5,6,7,8-tetrahydrofolate <-> 10-formyltetrahydrofolate(2-) + N(1)-(5-phospho-D-ribosyl)glycinamide(1-) | intracellular | 2.1.2.2 | Acin_1072 or Acin_0280 or Acin_0928 or Acin_1073 | -
5-Phospho-D-ribosylamine:glycine ligase (ADP-forming) | H(+) + N(1)-(5-phospho-D-ribosyl)glycinamide(1-) + ADP + phosphate <-> glycine + ATP + 5-phosphonato-D-ribosylaminium(1-) | intracellular | 6.3.4.13 | Acin_1074 | -
5-Formiminotetrahydrofolate:glycine N-formiminotransferase | glycine + 5-formimidoyltetrahydrofolate(2-) <-> N-formimidoylglycine zwitterion + (6S)-5,6,7,8-tetrahydrofolate | intracellular | 2.1.2.4 | Acin_0279 | -
5'-Inosinate phosphoribohydrolase | hypoxanthine + D-ribose 5-phosphate <-> IMP(2-) + H2O | intracellular | 3.2.2.12 | Acin_0790 | -
XMP:pyrophosphate phosphoribosyltransferase | 9H-xanthine + 5-phosphoribosyl diphosphate <-> diphosphate(3-) + 5'-xanthylate(2-) | intracellular | 2.4.2.22, 2.4.2.8 | Acin_0790 or Acin_2461 | -
GMP:diphosphate 5-phospho-alpha-D-ribosyltransferase | guanine + 5-phosphoribosyl diphosphate <-> diphosphate(3-) + GMP(3-) | intracellular | 2.4.2.22, 2.4.2.7, 2.4.2.8 | Acin_0790 or Acin_2461 or Acin_2240 | -
GTP diphosphohydrolase (diphosphate-forming) | H2O + GTP <-> H(+) + diphosphate(3-) + GMP(3-) | intracellular | 3.5.4.25, 3.6.1.19, 3.6.1.55, 3.6.1.8, 3.6.1.9 | Acin_1701 | -
XTP pyrophosphohydrolase | H(+) + diphosphate(3-) + 5'-xanthylate(2-) <-> XTP(3-) + H2O | intracellular | 3.6.1.-, 3.6.1.19 | Acin_1701 | -
2'-Deoxyinosine-5'-triphosphate pyrophosphohydrolase | dITP + H2O <-> H(+) + diphosphate(3-) + dIMP | intracellular | 3.6.1.-, 3.6.1.19 | Acin_1701 | -
1-(5'-Phosphoribosyl)-5-amino-4-imidazolecarboxamide:pyrophosphate phosphoribosyltransferase | 5-phosphoribosyl diphosphate + 5-amino-4-imidazolecarboxyamide <-> diphosphate(3-) + 5-amino-1-(5-phospho-D-ribosyl)imidazole-4-carboxamide(2-) | intracellular | 2.4.2.7 | Acin_2240 | -
1-(5'-Phosphoribosyl)-5-amino-4-(N-succinocarboxamide)-imidazole AMP-lyase | (2S)-2-[5-amino-1-(5-O-phosphonato-beta-D-ribosyl)imidazole-4-carboxamido]succinate <-> 5-amino-1-(5-phospho-D-ribosyl)imidazole-4-carboxamide(2-) + fumarate(2-) | intracellular | 4.3.2.2 | Acin_2411 | -
ATP:GDP phosphotransferase | H(+) + GTP + ADP <-> ATP + GDP(2-) | intracellular | 2.7.4.6, 2.7.4.8 | Acin_1656 | -
ATP:D-ribose-5-phosphate diphosphotransferase | H(+) + AMP + 5-phosphoribosyl diphosphate <-> ATP + D-ribose 5-phosphate | intracellular | 2.7.6.1 | Acin_0541 | -
D-Ribose 1,5-phosphomutase | alpha-D-ribose 1-phosphate(2-) <-> D-ribose 5-phosphate | intracellular | 5.4.2.2, 5.4.2.7 | Acin_0372 | -
ADP-ribose ribophosphohydrolase | H2O + ADP-D-ribose <-> 2 H(+) + AMP + D-ribose 5-phosphate | intracellular | 3.6.1.-, 3.6.1.13, 3.6.1.21, 3.6.1.53 | Acin_1112 | -
1-(5-Phosphoribosyl)-5-amino-4-carboxyimidazole:L-aspartate ligase (ADP-forming) | H(+) + (2S)-2-[5-amino-1-(5-O-phosphonato-beta-D-ribosyl)imidazole-4-carboxamido]succinate + ADP + phosphate <-> ATP + L-aspartate(1-) + 5-amino-1-(5-phosphonato-D-ribosyl)imidazole-4-carboxylate | intracellular | 6.3.2.6 | Acin_0705 | -
5-carboxyamino-1-(5-phospho-D-ribosyl)imidazole carboxymutase | 5-amino-1-(5-phosphonato-D-ribosyl)imidazole-4-carboxylate <-> 5-carboxylatoamino-1-(5-O-phosphonato-D-ribosyl)imidazole(3-) | intracellular | 5.4.99.18 | Acin_1069 | -
ATP:AMP phosphotransferase | AMP + ATP <-> 2 ADP | intracellular | 2.7.4.3 | Acin_2317 | -
guanosine 3'-diphosphate 5'-triphosphate 5'-phosphohydrolase | 2 H(+) + guanosine 3',5'-bis(diphosphate) + phosphate <-> H(+) + guanosine 3'-diphosphate 5'-triphosphate + H2O | intracellular | 3.6.1.11, 3.6.1.40 | Acin_2244 or Acin_2245 | -
ATP:GTP 3'-diphosphotransferase | H(+) + AMP + guanosine 3'-diphosphate 5'-triphosphate <-> ATP + GTP | intracellular | 2.7.6.5 | Acin_0642 | -
ATP phosphohydrolase | H2O + ATP <-> H(+) + ADP + phosphate | intracellular | 3.6.3.6 | Acin_0181 or Acin_0182 or Acin_0183 or Acin_0184 or Acin_0185 or Acin_0186 or Acin_0187 or Acin_0188 | -
ATP:ADP phosphatransferase | ATP + ADP <-> ATP + ADP | intracellular | 2.4.2.12, 2.7.4.6, 3.6.4.10 | Acin_1656 | -